Cardiolipin Biosynthesis CL(18:4(6Z,9Z,12Z,15Z)/18:2(9Z,12Z)/22:5(4Z,7Z,10Z,13Z,16Z)/22:6(4Z,7Z,10Z,13Z,16Z,19Z)) (SMP0219993)

Organism: Homo sapiens
Category: Metabolite Pathway / Metabolic

Summary
Cardiolipin (CL) is an important component of the inner mitochondrial membrane where it constitutes about 20% of the total lipid composition. It is essential for the optimal function of numerous enzymes that are involved in mitochondrial energy metabolism (Wikipedia). Cardiolipin biosynthesis occurs mainly in the mitochondria, but there also exists an alternative synthesis route for CDP-diacylglycerol that takes place in the endoplasmic reticulum. This second route may supplement this pathway. All membrane-localized enzymes are coloured dark green in the image. First, dihydroxyacetone phosphate (or glycerone phosphate) from glycolysis is used by the cytosolic enzyme glycerol-3-phosphate dehydrogenase [NAD(+)] to synthesize sn-glycerol 3-phosphate. Second, the mitochondrial outer membrane enzyme glycerol-3-phosphate acyltransferase esterifies an acyl-group to the sn-1 position of sn-glycerol 3-phosphate to form 1-acyl-sn-glycerol 3-phosphate (lysophosphatidic acid or LPA). Third, the enzyme 1-acyl-sn-glycerol-3-phosphate acyltransferase converts LPA into phosphatidic acid (PA or 1,2-diacyl-sn-glycerol 3-phosphate) by esterifying an acyl-group to the sn-2 position of the glycerol backbone. PA is then transferred to the inner mitochondrial membrane to continue cardiolipin synthesis. Fourth, magnesium-dependent phosphatidate cytidylyltransferase catalyzes the conversion of PA into CDP-diacylglycerol. Fifth, CDP-diacylglycerol--glycerol-3-phosphate 3-phosphatidyltransferase synthesizes phosphatidylglycerophosphate (PGP). Sixth, phosphatidylglycerophosphatase and protein-tyrosine phosphatase dephosphorylates PGP to form phosphatidylglycerol (PG). Last, cardiolipin synthase catalyzes the synthesis of cardiolipin by transferring a phosphatidyl group from a second CDP-diacylglycerol to PG. It requires a divalent metal cation cofactor.

Proteins
Glycerol-3-phosphate dehydrogenase [NAD(+)], cytoplasmic (GPD1, P21695); 1-Acyl-sn-glycerol-3-phosphate acyltransferase epsilon (AGPAT5, Q9NUQ2); Phosphatidate cytidylyltransferase 2 (CDS2, O95674); CDP-diacylglycerol--glycerol-3-phosphate 3-phosphatidyltransferase, mitochondrial (PGS1, Q32NB8); Phosphatidylglycerophosphatase and protein-tyrosine phosphatase 1 (PTPMT1, Q8WUK0); Cardiolipin synthase (CRLS1, Q9UJA2); Glycerol-3-phosphate acyltransferase

Genes in the diagram
GPAM

Metabolites
CDP-DG(22:5(4Z,7Z,10Z,13Z,16Z)/22:6(4Z,7Z,10Z,13Z,16Z,19Z)); Coenzyme A; Cytidine monophosphate; Cytidine triphosphate; Dihydroxyacetone phosphate; Glycerol 3-phosphate; Hydrogen Ion; Linoleoyl-CoA; LysoPA(18:4(6Z,9Z,12Z,15Z)/0:0); NAD; NADH; PA(18:4(6Z,9Z,12Z,15Z)/18:2(9Z,12Z)); PG(16:0/16:0); Phosphate; Pyrophosphate; Stearidonoyl-CoA; Water

Reactions among these elements
1. Dihydroxyacetone phosphate + NADH => Glycerol 3-phosphate + NAD; enzyme: Glycerol-3-phosphate dehydrogenase [NAD(+)], cytoplasmic (GPD1)
2. Stearidonoyl-CoA + Glycerol 3-phosphate => Coenzyme A + LysoPA(18:4(6Z,9Z,12Z,15Z)/0:0); enzyme: Glycerol-3-phosphate acyltransferase (GPAM)

References
PMID 16678169, PMID 21173190, PMID 22409430, PMID 18238778, PMID 16460752, PMID 24549054, PMID 7772607, PMID 14702039, PMID 17974005